Path2Models BMID000000140326: Glycolysis / Gluconeogenesis
Organism: Kosmotoga olearia (strain TBF 19.5.1)
39 reactions and 73 genes.
The model assigns no subsystems; reactions are grouped by the KEGG pathway of their KEGG reaction, so a group may be only a fragment of its pathway. Arrows are two-way because the pipeline did not curate directions.

- D-fructofuranose 1,6-bisphosphate(4-) <-> D-glyceraldehyde 3-phosphate + glycerone phosphate in the intracellular. D-fructose-1,6-bisphosphate D-glyceraldehyde-3-phosphate-lyase (glycerone-phosphate-forming) (EC 4.1.2.13), encoded by Kole_0941 or Kole_1652 or MetaCyc_GHRV_963_MONOMER or MetaCyc_GHRV_1696_MONOMER.
- H(+) + NADH(2-) + 3-phosphonato-D-glyceroyl phosphate(4-) <-> D-glyceraldehyde 3-phosphate + NAD(+) + phosphate in the intracellular. D-glyceraldehyde-3-phosphate:NAD+ oxidoreductase (phosphorylating) (EC 1.2.1.12, 1.2.1.13, 1.2.1.59), encoded by Kole_2020 or Kole_0996 or MetaCyc_GHRV_2071_MONOMER.
- glycerone phosphate <-> D-glyceraldehyde 3-phosphate in the intracellular. D-glyceraldehyde-3-phosphate aldose-ketose-isomerase (EC 5.3.1.1), encoded by Kole_2022 or MetaCyc_GHRV_2073_MONOMER.
- H(+) + 3-phosphonato-D-glyceroyl phosphate(4-) + NADPH <-> NADP(+) + D-glyceraldehyde 3-phosphate + phosphate in the intracellular. D-glyceraldehyde-3-phosphate:NADP+ oxidoreductase (phosphorylating) (EC 1.2.1.13, 1.2.1.59), encoded by Kole_0996 or Kole_2020 or MetaCyc_GHRV_1018_MONOMER.
- 2 H(+) + 3-phospho-D-glycerate + 2 reduced ferredoxin <-> 2 oxidized ferredoxin + H2O + D-glyceraldehyde 3-phosphate in the intracellular. D-glyceraldehyde-3-phosphate:ferredoxin oxidoreductase (EC 1.2.7.5, 1.2.7.6), encoded by Kole_1088.
- H2O + NADP(+) + D-glyceraldehyde 3-phosphate <-> 2 H(+) + 3-phospho-D-glycerate + NADPH in the intracellular. D-glyceraldehyde 3-phosphate:NADP+ oxidoreductase (EC 1.2.1.9), encoded by Kole_1088.
- 3-phospho-D-glycerate <-> 2-phospho-D-glycerate in the intracellular. 2-Phospho-D-glycerate 2,3-phosphomutase (EC 5.4.2.1, 5.4.2.4), encoded by Kole_0519 or Kole_0617 or Kole_1526 or Kole_1931 or MetaCyc_GHRV_536_MONOMER or MetaCyc_GHRV_636_MONOMER or MetaCyc_GHRV_1982_MONOMER or MetaCyc_GHRV_1562_MONOMER.
- H2O + phosphoenolpyruvate <-> 2-phospho-D-glycerate in the intracellular. 2-phospho-D-glycerate hydro-lyase (phosphoenolpyruvate-forming) (EC 4.2.1.11), encoded by Kole_1705 or MetaCyc_GHRV_1748_MONOMER.
- 3-phosphonato-D-glyceroyl phosphate(4-) + ADP <-> 3-phospho-D-glycerate + ATP in the intracellular. ATP:3-phospho-D-glycerate 1-phosphotransferase (EC 2.7.2.3), encoded by Kole_0995 or Kole_2021 or MetaCyc_GHRV_1017_MONOMER or MetaCyc_GHRV_2072_MONOMER.
- H(+) + CO(2) + reduced ferredoxin + acetyl-CoA(4-) <-> CoA + oxidized ferredoxin + pyruvate in the intracellular. pyruvate:ferredoxin 2-oxidoreductase (CoA-acetylating) (EC 1.2.7.-, 1.2.7.1), encoded by Kole_0379 or Kole_0380 or Kole_0381 or Kole_0382 or Kole_1390 or MetaCyc_GHRV_329_MONOMER or MetaCyc_GHRV_395_MONOMER or MetaCyc_GHRV_396_MONOMER or MetaCyc_GHRV_2190_MONOMER or MetaCyc_GHRV_2212_MONOMER.
- H(+) + NADH(2-) + pyruvate <-> (S)-lactate + NAD(+) in the intracellular. (S)-Lactate:NAD+ oxidoreductase (EC 1.1.1.27), encoded by Kole_0912 or MetaCyc_GHRV_503_MONOMER or MetaCyc_GHRV_934_MONOMER.
- H(+) + NADH(2-) + acetaldehyde <-> ethanol + NAD(+) in the intracellular. ethanol:NAD+ oxidoreductase (EC 1.1.1.1, 1.1.1.6, 1.1.1.71, 1.1.1.78), encoded by Kole_1524 or MetaCyc_GHRV_2179_MONOMER.
- H(+) + NADPH + acetaldehyde <-> ethanol + NADP(+) in the intracellular. Ethanol:NADP+ oxidoreductase (EC 1.1.1.1, 1.1.1.184, 1.1.1.191, 1.1.1.2, 1.1.1.21, 1.1.1.215, 1.1.1.263, 1.1.1.265, 1.1.1.283, 1.1.1.71, 1.1.1.72, 1.1.1.79, 1.1.1.91), encoded by Kole_1524.
- 2 H(+) + 2 ferrocytochrome c + acetaldehyde <-> 2 ferricytochrome c + ethanol in the intracellular. ethanol:cytochrome c oxidoreductase (EC 1.1.2.8), encoded by Kole_1524.
- 2 H(+) + 2 a reduced cytochrome cL + acetaldehyde <-> ethanol + 2 Cytochrome cL in the intracellular. ethanol:cytochrome c oxidoreductase (EC 1.1.2.7), encoded by Kole_1524.
- H(+) + NADH(2-) + Enzyme N6-(lipoyl)lysine <-> dihydrolipoylprotein + NAD(+) in the intracellular. enzyme N6-(dihydrolipoyl)lysine:NAD+ oxidoreductase (EC 1.8.1.4), encoded by Kole_1390 or Kole_0319 or Kole_0320 or Kole_1740 or Kole_1741 or Kole_2136 or Kole_2137 or Kole_2158 or Kole_2159 or Kole_2160 or Kole_2161 or Kole_0379 or Kole_0380 or Kole_0381 or Kole_0382.
- dihydrolipoylprotein + acetyl-CoA(4-) <-> CoA + [Dihydrolipoyllysine-residue acetyltransferase] S-acetyldihydrolipoyllysine in the intracellular. acetyl-CoA:enzyme N6-(dihydrolipoyl)lysine S-acetyltransferase (EC 2.3.1.12), encoded by Kole_1390 or Kole_0379 or Kole_0380 or Kole_0381 or Kole_0382.
- H(+) + [Dihydrolipoyllysine-residue acetyltransferase] S-acetyldihydrolipoyllysine + Thiamine diphosphate <-> 2-Hydroxyethyl-ThPP + Enzyme N6-(lipoyl)lysine in the intracellular. R03270 (EC 1.2.4.1), encoded by Kole_1390 or Kole_0379 or Kole_0380 or Kole_0381 or Kole_0382.
- H(+) + H(+) + pyruvate + Thiamine diphosphate <-> CO(2) + 2-Hydroxyethyl-ThPP in the intracellular. pyruvate:thiamin diphosphate acetaldehydetransferase (decarboxylating) (EC 1.2.4.1, 2.2.1.6, 4.1.1.1), encoded by Kole_1390 or Kole_0379 or Kole_0380 or Kole_0381 or Kole_0382.
- CO(2) + ADP + phosphoenolpyruvate <-> ATP + oxaloacetate in the intracellular. ATP:oxaloacetate carboxy-lyase (transphosphorylating;phosphoenolpyruvate-forming) (EC 4.1.1.49), encoded by Kole_0847 or MetaCyc_GHRV_869_MONOMER.
- H(+) + oxaloacetate + GTP <-> CO(2) + GDP(2-) + phosphoenolpyruvate in the intracellular. GTP:oxaloacetate carboxy-lyase (adding GTP;phosphoenolpyruvate-forming) (EC 4.1.1.32), encoded by Kole_0847.
- H(+) + CO(2) + phosphoenolpyruvate + IDP <-> ITP(3-) + oxaloacetate in the intracellular. ITP:oxaloacetate carboxy-lyase (adding ITP; phosphoenolpyruvate-forming) (EC 4.1.1.32, 4.1.1.49), encoded by Kole_0847.
- pyruvate + ATP <-> H(+) + ADP + phosphoenolpyruvate in the intracellular. ATP:pyruvate 2-O-phosphotransferase (EC 2.7.1.40), encoded by Kole_0918 or Kole_1625 or Kole_0896 or MetaCyc_GHRV_940_MONOMER or MetaCyc_GHRV_1664_MONOMER.
- H(+) + D-fructofuranose 1,6-bisphosphate(4-) + ADP <-> ATP + beta-D-fructofuranose 6-phosphate(2-) in the intracellular. ATP:D-fructose-6-phosphate 1-phosphotransferase (EC 2.7.1.11), encoded by Kole_0851 or Kole_1014 or Kole_1624 or Kole_1696 or Kole_0646 or MetaCyc_GHRV_1037_MONOMER or MetaCyc_GHRV_1663_MONOMER or MetaCyc_GHRV_1740_MONOMER.
- H2O + D-fructofuranose 1,6-bisphosphate(4-) <-> beta-D-fructofuranose 6-phosphate(2-) + phosphate in the intracellular. D-Fructose-1,6-bisphosphate 1-phosphohydrolase (EC 3.1.3.11), encoded by Kole_0646 or Kole_0851 or Kole_1014 or Kole_1624 or Kole_1696 or MetaCyc_GHRV_665_MONOMER.
- beta-D-fructofuranose 6-phosphate(2-) <-> alpha-D-glucose 6-phosphate(2-) in the intracellular. alpha-D-Glucose 6-phosphate ketol-isomerase (EC 5.3.1.9), encoded by Kole_0178 or MetaCyc_GHRV_187_MONOMER.
- alpha-D-glucose 6-phosphate(2-) <-> beta-D-glucose 6-phosphate(2-) in the intracellular. alpha-D-Glucose 6-phosphate ketol-isomerase (EC 5.1.3.15, 5.3.1.9), encoded by Kole_0178.
- beta-D-fructofuranose 6-phosphate(2-) <-> beta-D-glucose 6-phosphate(2-) in the intracellular. D-glucose-6-phosphate aldose-ketose-isomerase (EC 5.3.1.9), encoded by Kole_0178 or MetaCyc_GHRV_187_MONOMER.
- H(+) + beta-D-glucose 6-phosphate(2-) + ADP <-> beta-D-glucose + ATP in the intracellular. ATP:beta-D-glucose 6-phosphotransferase (EC 2.7.1.1, 2.7.1.2), encoded by Kole_1176 or Kole_1870 or MetaCyc_GHRV_1921_MONOMER.
- beta-D-glucose + an oligophosphate <-> an oligophosphate + beta-D-glucose 6-phosphate(2-) in the intracellular. Polyphosphate:D-glucose 6-phosphotransferase (EC 2.7.1.63), encoded by Kole_1176 or Kole_1870.
- an oligophosphate + alpha-D-glucose <-> an oligophosphate + alpha-D-glucose 6-phosphate(2-) in the intracellular. Polyphosphate:D-glucose 6-phosphotransferase (EC 2.7.1.63), encoded by Kole_1176 or Kole_1870.
- H(+) + alpha-D-glucose 6-phosphate(2-) + ADP <-> ATP + alpha-D-glucose in the intracellular. ATP:alpha-D-glucose 6-phosphotransferase (EC 2.7.1.1, 2.7.1.2), encoded by Kole_1176 or Kole_1870.
- H2O + alpha-D-glucose 6-phosphate(2-) <-> phosphate + alpha-D-glucose in the intracellular. alpha-D-Glucose 6-phosphate phosphohydrolase (EC 3.1.3.9), encoded by Kole_1176 or Kole_1870.
- H(+) + AMP + alpha-D-glucose 6-phosphate(2-) <-> ADP + alpha-D-glucose in the intracellular. ADP:D-glucose 6-phosphotransferase (EC 2.7.1.147), encoded by Kole_1176 or Kole_1870.
- beta-D-glucose <-> alpha-D-glucose in the intracellular. D-glucose 1-epimerase (EC 5.1.3.3), no gene assigned.
- alpha-D-glucose 6-phosphate(2-) <-> alpha-D-glucose 1-phosphate(2-) in the intracellular. alpha-D-Glucose 1-phosphate 1,6-phosphomutase (EC 5.4.2.10, 5.4.2.2, 5.4.2.5, 5.4.2.6, 5.4.2.8), encoded by MetaCyc_GHRV_1392_MONOMER.
- H(+) + AMP + beta-D-glucose 6-phosphate(2-) <-> beta-D-glucose + ADP in the intracellular. ADP:D-glucose 6-phosphotransferase (EC 2.7.1.147), encoded by Kole_1176 or Kole_1870.
- H(+) + AMP + D-fructofuranose 1,6-bisphosphate(4-) <-> ADP + beta-D-fructofuranose 6-phosphate(2-) in the intracellular. ADP:D-fructose-6-phosphate 1-phosphotransferase (EC 2.7.1.146), encoded by Kole_0646 or Kole_0851 or Kole_1014 or Kole_1624 or Kole_1696.
- CoA + acetate + ATP <-> acetyl-CoA(4-) + ADP + phosphate in the intracellular. Acetate:CoA ligase (ADP-forming) (EC 6.2.1.13), encoded by MetaCyc_GHRV_1147_MONOMER.